GCA_003697165.2 (dienerlab/2026_strain_course): biotin-carboxyl carrier protein assembly
Organism: an organism or community that the file does not name
6 reactions and 4 genes.

1. Acetyl-CoA carbon-dioxide ligase (rxn05321_c0), EC 2.1.3.15
   Acetyl-CoA + carboxybiotin -> Malonyl-CoA + BIOT  (cytosol)
   Genes: CP033092_2_1525 and CP033092_2_3584

2. Biotin:CoA ligase (AMP-forming) (rxn00792_c0), EC 6.3.4.15
   ATP + BIOT -> PPi + Biotinyl-5-AMP  (cytosol)
   Genes: CP033092_2_4309
   KEGG R01074; MetaNetX MNXR96208

3. Biotinyl-5'-AMP:apo-[carboxylase] ligase (AMP-forming) (rxn06864_c0), EC 6.3.4.15
   Biotinyl-5-AMP + Apo-[carboxylase] -> H+ + AMP + Holo-[carboxylase]  (cytosol)
   Genes: CP033092_2_4309
   KEGG R05145; MetaNetX MNXR109352

4. biotin-carboxyl-carrier-protein:carbon-dioxide ligase (ADP-forming) (rxn06672_c0), EC 6.3.4.14
   ATP + H2CO3 + Holo-[carboxylase] -> Phosphate + H+ + ADP + Carboxybiotin-carboxyl-carrier protein  (cytosol)
   Genes: CP033092_2_471
   KEGG R04385; MetaNetX MNXR96330

5. Acetyl-CoA:carbon-dioxide ligase (ADP-forming) (rxn06673_c0), EC 2.1.3.15
   Acetyl-CoA + Carboxybiotin-carboxyl-carrier protein -> Malonyl-CoA + Holo-[carboxylase]  (cytosol)
   Genes: CP033092_2_1525 and CP033092_2_3584
   KEGG R04386; MetaNetX MNXR95220

6. Biotin:apo-[acetyl-CoA:carbondioxide ligase (ADP-forming)] ligase (AMP-forming) (rxn06726_c0), EC 6.3.4.15
   ATP + BIOT + Apo-[acetyl-CoA carboxylase] -> PPi + H+ + AMP + Holo-[acetyl-CoA carboxylase]  (cytosol)
   Genes: CP033092_2_4309
   KEGG R04562; MetaNetX MNXR108967

Genes: CP033092_2_4309, CP033092_2_1525, CP033092_2_3584, CP033092_2_471